Glycosaminoglycan degradation in Verrucosispora maris (strain AB-18-032)
Subsystem of Path2Models BMID000000140965, a genome-scale metabolic model of Verrucosispora maris (strain AB-18-032). It holds 2 reactions and 1 gene.
The model assigns no subsystems; reactions are grouped by the KEGG pathway of their KEGG reaction, so a group may be only a fragment of its pathway. Arrows are two-way because the pipeline did not curate directions.

1. R07809_c (MNXR17571_i), EC 3.2.1.52
   H2O + MNXM9280 <-> N-acetyl-D-galactosamine + MNXM9325  (intracellular)
   Genes: VAB18032_28171

2. R07810_c (MNXR17572_i), EC 3.2.1.52
   H2O + MNXM7904 <-> N-acetyl-D-galactosamine + MNXM9325  (intracellular)
   Genes: VAB18032_28171